CoA synthesis in Obesumbacterium proteus ATCC 12841
Subsystem of AGORA2 Obesumbacterium proteus ATCC 12841, a genome-scale metabolic model of Obesumbacterium proteus ATCC 12841, version 2.01. It holds 11 reactions and 11 genes.
Reactions are grouped by the subsystem they have in other AGORA2 strains.

reaction | equation | compartment | EC | gene rule | PMID
MOHMT: 3-methyl-2-oxobutanoate hydroxymethyltransferase | 3-methyl-2-oxobutanoate + Water + 5,10-Methylenetetrahydrofolate → 2-Dehydropantoate + 5,6,7,8-Tetrahydrofolate | cytoplasm | 2.1.2.11 | M993_RS03365 | -
DPRr: 2 dehydropantoate 2 reductase | 2-Dehydropantoate + proton + Nicotinamide adenine dinucleotide phosphate - reduced ⇌ Nicotinamide adenine dinucleotide phosphate + (R)-Pantoate | cytoplasm | 1.1.1.169 | M993_RS12885 or M993_RS14250 or M993_RS00280 | -
PANTS: pantothenate synthase | beta-alanine + ATP + (R)-Pantoate → AMP + proton + (R)-Pantothenate + Diphosphate | cytoplasm | 6.3.2.1 | M993_RS03370 | -
PNTK: Pantothenate Kinase | ATP + (R)-Pantothenate → D-4-Phosphopantothenate + ADP + proton | cytoplasm | 2.7.1.33 | M993_RS12340 | -
PPNCL3: Phosphopantothenate-Cysteine Ligase | D-4-Phosphopantothenate + ATP + L-cysteine → N-((R)-4-Phosphopantothenoyl)-L-cysteine + AMP + proton + Diphosphate | cytoplasm | 6.3.2.-, 6.3.2.5 | M993_RS13635 | -
PPCDC: Phosphopantothenoylcysteine Decarboxylase | N-((R)-4-Phosphopantothenoyl)-L-cysteine + proton → Carbon dioxide + Pantetheine 4-phosphate | cytoplasm | 4.1.1.36 | M993_RS13635 and M993_RS13635 | -
PTPAT: Phosphopantetheine Adenylyltransferase (Ec 2.7.7.3) | ATP + proton + Pantetheine 4-phosphate → Dephospho-CoA + Diphosphate | cytoplasm | - | M993_RS13660 | -
DPCOAK: Dephospho Coenzyme A Kinase | ATP + Dephospho-CoA → ADP + Coenzyme A + proton | cytoplasm | 2.7.1.24 | M993_RS03580 | -
r0671: (R)-4-Phosphopantothenate:L-Cysteine Ligase Ec:6.3.2.5 | D-4-Phosphopantothenate + CTP + L-cysteine → N-((R)-4-Phosphopantothenoyl)-L-cysteine + CMP + proton + Diphosphate | cytoplasm | 6.3.2.5 | M993_RS13635 | -
ACPS1: acyl-carrier protein synthase | apoprotein + Coenzyme A → acyl carrier protein + proton + adenosine 3,5-bismonophosphate(4-) | cytoplasm | 2.7.8.7 | M993_RS07625 | -
ACPpds: [acyl-carrier-protein] phosphodiesterase | acyl carrier protein + Water → apoprotein + proton + Pantetheine 4-phosphate | cytoplasm | 3.1.4.14 | M993_RS02410 | -